One subsystem of CL_bin_1_pep (JianfengLiu1/Biohydrogen_GEMs_iMeta), a genome-scale metabolic model of an organism or community that the file does not name: 6 reactions and 8 genes.
The model file names no subsystems; reactions are grouped by the subsystem or pathway that their identifiers have in BiGG, VMH, KEGG or MetaCyc, so a group may be only a fragment of its pathway.

1. Glycine hydroxymethyltransferase, reversible, EC 2.1.2.1
   L-Serine + 5,6,7,8-Tetrahydrofolate <-> Glycine + H2O + 5,10-Methylenetetrahydrofolate  (cytosol)
   Genes: CL_bin_1_GM001600
   Rhea 15481, 15482; KEGG R00945; MetaNetX MNXR100142

2. Glycine C-acetyltransferase, EC 2.3.1.29, 2.3.1.37
   Acetyl-CoA + Glycine <-> L-2-Amino-3-oxobutanoate + CoA  (cytosol)
   Genes: CL_bin_1_GM001178 or CL_bin_1_GM001763
   Rhea 20736, 20737; KEGG R00371; MetaNetX MNXR100313

3. Phosphoglycerate dehydrogenase, EC 1.1.1.95
   3-Phospho-D-glycerate + NAD+ -> 3-Phosphohydroxypyruvate + H+ + NADH  (cytosol)
   Genes: CL_bin_1_GM001854
   Rhea 12641, 12642; KEGG R01513; MetaNetX MNXR102527

4. Phosphoserine transaminase, EC 2.6.1.52
   3-Phosphohydroxypyruvate + L-Glutamate -> 2-Oxoglutarate + O-Phospho-L-serine  (cytosol)
   Genes: CL_bin_1_GM001853
   Rhea 14329, 14330; KEGG R04173; MetaNetX MNXR103225

5. L-serine deaminase, EC 4.3.1.15, 4.3.1.17, 4.3.1.19
   L-Serine -> Ammonium + Pyruvate  (cytosol)
   Genes: CL_bin_1_GM000797 or CL_bin_1_GM000864
   Rhea 19169, 19170; KEGG R00220, R00223; MetaNetX MNXR104339

6. L-threonine dehydrogenase, EC 1.1.1.103
   NAD+ + L-Threonine -> L-2-Amino-3-oxobutanoate + H+ + NADH  (cytosol)
   Genes: CL_bin_1_GM002033
   Rhea 13161, 13162; KEGG R01465; MetaNetX MNXR103402

Genes: CL_bin_1_GM001600, CL_bin_1_GM001178, CL_bin_1_GM001763, CL_bin_1_GM001854, CL_bin_1_GM001853, CL_bin_1_GM000797, CL_bin_1_GM000864, CL_bin_1_GM002033

Subsystem: Glycine and Serine Metabolism